AGORA2 Streptococcus pneumoniae SP19 BS75: NAD metabolism
Organism: Streptococcus pneumoniae SP19 BS75
11 reactions and 9 genes.

1. NAD Kinase (NADK), EC 2.7.1.23
   ATP + Nicotinamide adenine dinucleotide -> ADP + proton + Nicotinamide adenine dinucleotide phosphate  (cytosol)
   Genes: CGSSP19BS75_RS22770
   Rhea 18632; KEGG R00104; MetaNetX MNXR101882

2. NAD kinase (dTTP) (NADK2), EC 2.7.1.23
   dTTP + Nicotinamide adenine dinucleotide -> dTDP + proton + Nicotinamide adenine dinucleotide phosphate  (cytosol)
   Genes: CGSSP19BS75_RS22770
   MetaNetX MNXR94325

3. Nicotinate-Nucleotide Diphosphorylase (Carboxylating) (NNDPR), EC 2.4.2.19
   2 proton + 5-Phospho-alpha-D-ribose 1-diphosphate + quinolinate(2-) -> Carbon dioxide + Nicotinate D-ribonucleotide + Diphosphate  (cytosol)
   Genes: 406562.5.1264.peg
   Rhea 12736; KEGG R03348; MetaNetX MNXR101980

4. Nicotinate-Nucleotide Adenylyltransferase (NNATr), EC 2.7.7.1, 2.7.7.18
   ATP + proton + Nicotinate D-ribonucleotide -> Deamino-NAD+ + Diphosphate  (cytosol)
   Genes: 406562.5.890.peg
   Rhea 22863; KEGG R03005; MetaNetX MNXR101978

5. NAD synthase (nh3) (NADS1), EC 6.3.1.5, 6.3.5.1
   ATP + Deamino-NAD+ + Ammonium -> AMP + proton + Nicotinamide adenine dinucleotide + Diphosphate  (cytosol)
   Genes: 406562.5.1113.peg
   Rhea 21191; KEGG R00189; MetaNetX MNXR101897

6. Nicotinate-nucleotide dimethylbenzimidazole phosphoribosyltransferase (NNDMBRT), EC 2.4.2.21
   5,6-Dimethylbenzimidazole + Nicotinate D-ribonucleotide -> N1-(5-Phospho-alpha-D-ribosyl)-5,6-dimethylbenzimidazole + proton + Nicotinate  (cytosol)
   MetaNetX MNXR3837

7. NAPRTase (NAPRT), EC 2.4.2.11
   proton + Nicotinate + 5-Phospho-alpha-D-ribose 1-diphosphate -> Nicotinate D-ribonucleotide + Diphosphate  (cytosol)
   Genes: CGSSP19BS75_RS18315
   MetaNetX MNXR101910

8. nucleotide phosphatase (NP1_r), EC 2.4.2.1
   proton + Nicotinate + alpha-D-Ribose 1-phosphate <-> Nicotinate D-ribonucleoside + hydrogenphosphate  (cytosol)
   Genes: CGSSP19BS75_RS14170 or CGSSP19BS75_RS14150
   MetaNetX MNXR3856

9. NADH peroxidase (NPR)
   Hydrogen peroxide + proton + Nicotinamide adenine dinucleotide - reduced -> 2 Water + Nicotinamide adenine dinucleotide  (cytosol)
   Genes: CGSSP19BS75_RS18490

10. Purine-Nucleoside Phosphorylase (PNP), EC 2.4.2.-, 2.4.2.1
   hydrogenphosphate + N-Ribosylnicotinamide <-> proton + Nicotinamide + alpha-D-Ribose 1-phosphate  (cytosol)
   Genes: (CGSSP19BS75_RS14150 or CGSSP19BS75_RS14170) or CGSSP19BS75_RS14170
   KEGG R02294; MetaNetX MNXR103048

11. nicotinamidase (NNAM), EC 3.5.1.19
   Water + Nicotinamide -> Nicotinate + Ammonium  (cytosol)
   Genes: CGSSP19BS75_RS22055
   MetaNetX MNXR83458